Lipopolysaccharide biosynthesis in Salmonella enterica subsp enterica serovar Newport str Levine 1
Subsystem of AGORA2 Salmonella enterica subsp enterica serovar Newport str Levine 1, a genome-scale metabolic model of Salmonella enterica subsp enterica serovar Newport str Levine 1, version 2.01. It holds 30 reactions and 32 genes.

1. 3-deoxy-D-manno-octulosonic-acid 8-phosphate synthease, reversible, EC 2.5.1.55
   D-Arabinose 5-phosphate + H2O + Phosphoenolpyruvate ⇌ 3-Deoxy-D-manno-octulosonate 8-phosphate + phosphate  (cytosol)
   Genes: SEENLE01_RS10690
   MetaNetX MNXR3176

2. 3-deoxy-manno-octulosonate-8-phosphatase, EC 3.1.3.45
   H2O + 3-Deoxy-D-manno-octulosonate 8-phosphate → 3-Deoxy-D-manno-2-octulosonate + phosphate  (cytosol)
   Genes: SEENLE01_RS02675
   MetaNetX MNXR3175

3. 3-deoxy-manno-octulosonate cytidylyltransferase, EC 2.7.7.38
   CTP + 3-Deoxy-D-manno-2-octulosonate → CMP-3-deoxy-D-manno-octulosonate + Diphosphate  (cytosol)
   Genes: (SEENLE01_RS15270 or WP_000011581.1) or (SEENLE01_RS19430 or WP_000922422.1)
   MetaNetX MNXR69298

4. 3-deoxy-D-manno-octulosonic acid transferase, EC 2.4.99.13
   CMP-3-deoxy-D-manno-octulosonate + KDO-lipid IV(A) ⇌ CMP + H+ + KDO(2)-lipid IV(A)  (cytosol)
   MetaNetX MNXR3620

5. Endotoxin Synthesis (lauroyl transferase), EC 2.3.1.-
   Dodecanoyl-ACP (n-C12:0ACP) + KDO(2)-lipid IV(A) → acyl carrier protein + KDO(2)-lipid IV(A) with laurate  (cytosol)
   Genes: WP_000163977.1 or SEENLE01_RS07280 or SEENLE01_RS10000 or SEENLE01_RS14330
   MetaNetX MNXR37169

6. Endotoxin Synthesis (myristoyl transferase), EC 2.3.1.-
   KDO(2)-lipid IV(A) with laurate + Myristoyl-ACP (n-C14:0ACP) → acyl carrier protein + KDO(2)-lipid (A)  (cytosol)
   MetaNetX MNXR26675

7. heptosyltransferase I (LPS core synthesis), EC 2.4.1.-
   ADP-L-glycero-D-manno-heptose + KDO(2)-lipid (A) → ADP + H+ + heptosyl-kdo2-lipidA  (cytosol)
   Genes: SEENLE01_RS00605
   MetaNetX MNXR2941

8. heptosyltransferase II (LPS core synthesis), EC 2.4.1.-
   ADP-L-glycero-D-manno-heptose + heptosyl-kdo2-lipidA → ADP + H+ + heptosyl-heptosyl-kdo2-lipidA  (cytosol)
   Genes: SEENLE01_RS00610
   MetaNetX MNXR2942

9. LPS heptose kinase I (LPS core synthesis), EC 2.7.1.166
   ATP + heptosyl-heptosyl-kdo2-lipidA → ADP + H+ + phospho-heptosyl-heptosyl-kdo2-lipidA  (cytosol)
   Genes: SEENLE01_RS00560
   MetaNetX MNXR69227

10. heptosyltransferase III (LPS core synthesis), EC 2.4.1.-
   ADP-L-glycero-D-manno-heptose + phospho-heptosyl-heptosyl-kdo2-lipidA → ADP + H+ + heptosyl-phospho-heptosyl-heptosyl-kdo2-lipidA  (cytosol)
   Genes: SEENLE01_RS00550
   MetaNetX MNXR83108

11. LPS heptose kinase II (LPS core synthesis), EC 2.7.1.167
   ATP + heptosyl-phospho-heptosyl-heptosyl-kdo2-lipidA → ADP + H+ + phospho-heptosyl-phospho-heptosyl-heptosyl-kdo2-lipidA  (cytosol)
   Genes: SEENLE01_RS00585
   MetaNetX MNXR69228

12. 3-deoxy-D-manno-octulosonic acid transferase III (LPS core biosynthesis), EC 2.4.99.12
   CMP-3-deoxy-D-manno-octulosonate + phospho-heptosyl-phospho-heptosyl-heptosyl-kdo2-lipidA → CMP + H+ + kdo-phospho-heptosyl-phospho-heptosyl-heptosyl-kdo2-lipidA  (cytosol)
   Genes: SEENLE01_RS00590
   MetaNetX MNXR69478

13. rhamnosyltransferase I (LPS core biosynthesis), EC 2.4.1.-
   dTDP-L-rhamnose + kdo-phospho-heptosyl-phospho-heptosyl-heptosyl-kdo2-lipidA → dTDP + H+ + inner core oligosaccharide lipid A (E coli)  (cytosol)
   MetaNetX MNXR94267

14. glucosyltransferase I (LPS core synthesis), EC 2.4.1.-
   inner core oligosaccharide lipid A (E coli) + UDPglucose → glucosyl-inner core oligosaccharide lipid A + H+ + UDP  (cytosol)
   Genes: SEENLE01_RS00555
   MetaNetX MNXR94192

15. galactosyltransferase I (LPS core synthesis), EC 2.4.1.-
   glucosyl-inner core oligosaccharide lipid A + UDPglucose → galactosyl-glucosyl-inner core oligosaccharide lipid A + H+ + UDP  (cytosol)
   Genes: SEENLE01_RS00570
   MetaNetX MNXR69104

16. glucosyltransferase II (LPS core synthesis), EC 2.4.1.-
   galactosyl-glucosyl-inner core oligosaccharide lipid A + UDPglucose → glucosyl-galactosyl-glucosyl-inner core oligosaccharide lipid A + H+ + UDP  (cytosol)
   MetaNetX MNXR69158

17. glucosyltransferase III (LPS core synthesis), EC 2.4.1.-
   glucosyl-galactosyl-glucosyl-inner core oligosaccharide lipid A + UDPglucose → glucosyl-glucosyl-galactosyl-glucosyl-inner core oligosaccharide lipid A + H+ + UDP  (cytosol)
   MetaNetX MNXR69159

18. heptosyltransferase IV (LPS core synthesis), EC 2.4.1.56
   ADP-L-glycero-D-manno-heptose + glucosyl-glucosyl-galactosyl-glucosyl-inner core oligosaccharide lipid A → ADP + core oligosaccharide lipid A + H+  (cytosol)
   Genes: SEENLE01_RS00595
   MetaNetX MNXR83109

19. 3-deoxy-D-manno-octulosonic acid transferase, EC 2.4.99.12
   CMP-3-deoxy-D-manno-octulosonate + 2,3,23-Tetrakis(beta-hydroxymyristoyl)-D-glucosaminyl-1,6-beta-D-glucosamine 1,4-bisphosphate → CMP + H+ + KDO-lipid IV(A)  (cytosol)
   MetaNetX MNXR3619

20. sedoheptulose 7-phosphate isomerase (reversible), EC 5.3.1.-
   Sedoheptulose 7-phosphate ⇌ D-Glycero-D-manno-heptose 7-phosphate  (cytosol)
   MetaNetX MNXR19002

21. D-glycero-D-manno-heptose 7-phosphate kinase, EC 2.7.1.167, 2.7.7.70
   ATP + D-Glycero-D-manno-heptose 7-phosphate → ADP + D-Glycero-D-manno-heptose 1,7-bisphosphate + H+  (cytosol)
   MetaNetX MNXR58824

22. D-glycero-D-manno-heptose 1,7-bisphosphate phosphatase, EC 3.1.3.82, 3.1.3.83
   D-Glycero-D-manno-heptose 1,7-bisphosphate + H2O → D-Glycero-D-manno-heptose 1-phosphate + phosphate  (cytosol)
   Genes: SEENLE01_RS19300
   MetaNetX MNXR2786

23. D-glycero-D-manno-hepose 1-phosphate adenyltransferase, EC 2.7.1.167, 2.7.7.70
   ATP + D-Glycero-D-manno-heptose 1-phosphate + H+ → ADP-D-glycero-D-manno-heptose + Diphosphate  (cytosol)
   MetaNetX MNXR74523

24. ADP-D-glycero-D-manno-heptose epimerase, EC 5.1.3.20
   ADP-D-glycero-D-manno-heptose → ADP-L-glycero-D-manno-heptose  (cytosol)
   Genes: SEENLE01_RS00615 or WP_000525756.1
   MetaNetX MNXR74422

25. dTDP-4-dehydrorhamnose reductase, reversible, EC 1.1.1.133
   dTDP-4-dehydro-6-deoxy-L-mannose(2-) + H+ + NADPH ⇌ dTDP-L-rhamnose + NADP+  (cytosol)
   Genes: SEENLE01_RS08875 or SEENLE01_RS08875
   MetaNetX MNXR69950

26. UDP-3-O-acetylglucosamine deacetylase, EC 3.5.1.108
   H2O + UDP-3-O-(3-hydroxytetradecanoyl)-N-acetylglucosamine → Acetate + UDP-3-O-(3-hydroxytetradecanoyl)-D-glucosamine  (cytosol)
   Genes: WP_000595487.1 or SEENLE01_RS19920
   MetaNetX MNXR56025

27. UDP-3-O-(3-hydroxymyristoyl)glucosamine acyltransferase, EC 2.3.1.191
   (R)-3-Hydroxytetradecanoyl-[acyl-carrier protein] + UDP-3-O-(3-hydroxytetradecanoyl)-D-glucosamine → acyl carrier protein + H+ + UDP-2,3-bis(3-hydroxytetradecanoyl)glucosamine  (cytosol)
   Genes: SEENLE01_RS19410
   MetaNetX MNXR38093

28. Lipid A disaccaride synthase, EC 2.4.1.182
   2,3-Bis(3-hydroxytetradecanoyl)-beta-D-glucosaminyl 1-phosphate + UDP-2,3-bis(3-hydroxytetradecanoyl)glucosamine → H+ + Lipid A Disaccharide + UDP  (cytosol)
   Genes: WP_000741217.1 or SEENLE01_RS19395
   MetaNetX MNXR55674

29. Tetraacyldisaccharide 4kinase, EC 2.7.1.130
   ATP + Lipid A Disaccharide → ADP + H+ + 2,3,23-Tetrakis(beta-hydroxymyristoyl)-D-glucosaminyl-1,6-beta-D-glucosamine 1,4-bisphosphate  (cytosol)
   Genes: WP_000561680.1 or SEENLE01_RS15285
   MetaNetX MNXR5010

30. UDP-sugar hydrolase, EC 3.6.1.45
   H2O + UDP-2,3-bis(3-hydroxytetradecanoyl)glucosamine → 2 H+ + 2,3-Bis(3-hydroxytetradecanoyl)-beta-D-glucosaminyl 1-phosphate + UMP  (cytosol)
   Genes: WP_000212283.1 or SEENLE01_RS17765
   MetaNetX MNXR5314